One subsystem of SRR9220408.asm1 (Gibbons-Lab/2021_microbiome_course_data), a genome-scale metabolic model of an organism or community that the file does not name: 10 reactions and 1 gene.
The model file names no subsystems; reactions are grouped by the subsystem or pathway that their identifiers have in BiGG, VMH, KEGG or MetaCyc, so a group may be only a fragment of its pathway.

1. TNT nitroreductase 4 Hydroxylamino 2 6 dinitrotoluene
   H+ + 2 NADPH + 2 4 6 Trinitrotoluene => 4 Hydroxylamino 2 6 dinitrotoluene + H2O + 2 NADP+  (cytosol)
   Genes: k141_56_46

2. 2 4 6 dinitrotoluene meisenheimer dihydrideTNT derived hydroxylamines condensation
   4 Hydroxylamino 2 6 dinitrotoluene + 2 4 6 trinitrotoluene Meisenheimer dihydride complex => N N bis 3 5 dinitrotolyl amine + H2O + Nitrite  (cytosol)
   Genes: none (spontaneous)

3. N N bis 3 5 dinitrotolyl  amine extrusion pump
   N N bis 3 5 dinitrotolyl amine [cytosol] + H+ [periplasm] => N N bis 3 5 dinitrotolyl amine [extracellular space] + H+ [cytosol]

4. TNT nitroreductase 4 Hydroxylamino 2 6 dinitrotoluene
   H+ + 2 NADH + 2 4 6 Trinitrotoluene => 4 Hydroxylamino 2 6 dinitrotoluene + H2O + 2 NAD+  (cytosol)
   Genes: k141_56_46

5. TNT nitroreductase 2 Hydroxylamino 4 6 dinitrotoluene
   H+ + 2 NADPH + 2 4 6 Trinitrotoluene => 2 Hydroxylamino 4 6 dinitrotoluene + H2O + 2 NADP+  (cytosol)
   Genes: k141_56_46

6. 2 4 6 dinitrotoluene meisenheimer dihydrideTNT derived hydroxylamines condensation
   2 Hydroxylamino 4 6 dinitrotoluene + 2 4 6 trinitrotoluene Meisenheimer dihydride complex => N 2 methyl 3 5 dinitrophenyl 4 methyl 3 5 dinitroaniline + H2O + Nitrite  (cytosol)
   Genes: none (spontaneous)

7. N  2 methyl 3 5 dinitrophenyl  4 methyl 3 5 dinitroaniline extrusion pump
   N 2 methyl 3 5 dinitrophenyl 4 methyl 3 5 dinitroaniline [cytosol] + H+ [periplasm] => N 2 methyl 3 5 dinitrophenyl 4 methyl 3 5 dinitroaniline [extracellular space] + H+ [cytosol]

8. TNT nitroreductase 2 Hydroxylamino 4 6 dinitrotoluene
   H+ + 2 NADH + 2 4 6 Trinitrotoluene => 2 Hydroxylamino 4 6 dinitrotoluene + H2O + 2 NAD+  (cytosol)
   Genes: k141_56_46

9. TNT nitroreductase Meisenheimer monohydride complex forming
   H+ + NADPH + 2 2 4 6 Trinitrotoluene => NADP+ + 2 2 4 6 Trinitrotoluene Meisenheimer monohydride complex  (cytosol)

10. TNT nitroreductase Meisenheimer dihydride complex forming
   H+ + NADPH + 2 2 4 6 Trinitrotoluene Meisenheimer monohydride complex => NADP+ + 2 2 4 6 trinitrotoluene Meisenheimer dihydride complex  (cytosol)

Subsystem: Xenobiotic tolerance